One subsystem of Path2Models BMID000000140604, a genome-scale metabolic model of Leptospirillum ferrooxidans (strain C2-3): 5 reactions and 3 genes.
The model assigns no subsystems; reactions are grouped by the KEGG pathway of their KEGG reaction, so a group may be only a fragment of its pathway. Arrows are two-way because the pipeline did not curate directions.

reaction | equation | compartment | EC | gene rule | PMID
D-glyceraldehyde-3-phosphate aldose-ketose-isomerase | glycerone phosphate <=> D-glyceraldehyde 3-phosphate | intracellular | 5.3.1.1 | LFE_0046 | -
1D-myo-Inositol 3-phosphate phosphohydrolase | H2O + 1D-myo-inositol 3-phosphate(2-) <=> myo-inositol + phosphate | intracellular | 3.1.3.25 | LFE_2371 | -
1D-myo-Inositol 4-phosphate phosphohydrolase | H2O + 1D-myo-inositol 4-phosphate(2-) <=> myo-inositol + phosphate | intracellular | 3.1.3.25 | LFE_2371 | -
1D-myo-Inositol 1-phosphate phosphohydrolase | H2O + 1D-myo-inositol 1-phosphate(2-) <=> myo-inositol + phosphate | intracellular | 3.1.3.25 | LFE_2371 | -
1-Phosphatidyl-D-myo-inositol inositolphosphohydrolase | H2O + a 1-phosphatidyl-1D-myo-inositol <=> 1,2-diacyl-sn-glycerol + 1D-myo-inositol 1-phosphate(2-) | intracellular | 3.1.4.3, 4.6.1.13 | LFE_1363 | -

Genes: LFE_0046, LFE_2371, LFE_1363

Subsystem: Inositol phosphate metabolism